28129.60 (emmamglass/PATHGENN): Glutathione metabolism
Organism: Prevotella denticola
3 reactions and 7 genes.
The model file names no subsystems; reactions are grouped by the subsystem or pathway that their identifiers have in BiGG, VMH, KEGG or MetaCyc, so a group may be only a fragment of its pathway.
The model names genes by KEGG entries, such as nco:AAW31_09975. These are probably homologs, not this organism's own genes.

1. Cytosol Aminopeptidase, EC 3.4.11.1, 3.4.11.2, 3.4.11.23
   R-S-Cysteinylglycine + H2O <=> Glycine + R-S-Alanine  (cytosol)
   Genes: nco:AAW31_09975 or pdn:HMPREF9137_1691 or asx:CDL62_03600 or pdn:HMPREF9137_0071

2. L-cysteinylglycine dipeptidase, EC 3.4.11.1, 3.4.11.2, 3.4.11.23
   Cys-Gly + H2O <=> L-Cysteine + Glycine  (cytosol)
   Genes: nco:AAW31_09975 or pdn:HMPREF9137_1691 or asx:CDL62_03600 or pdn:HMPREF9137_0071

3. GLUTATHIONE PEROXIDASE 6, EC 1.11.1.9
   H2O2 + 2 GSH => 2 H2O + Oxidized glutathione  (cytosol)
   Genes: thl:TEH_02660 or pdn:HMPREF9137_0089 or pdn:HMPREF9137_1124

Genes: nco:AAW31_09975, pdn:HMPREF9137_1691, asx:CDL62_03600, pdn:HMPREF9137_0071, thl:TEH_02660, pdn:HMPREF9137_0089, pdn:HMPREF9137_1124